One subsystem of AGORA2 Staphylococcus aureus subsp aureus DSM 20231, a genome-scale metabolic model of Staphylococcus aureus subsp aureus DSM 20231, version 2.01: 22 reactions and 23 genes.

1. aspartate kinase, irreversible
   L-aspartate + ATP -> 4-Phospho-L-aspartate + ADP  (cytosol)
   Genes: 1241616.3.795.peg or 1241616.3.858.peg

2. aspartate-semialdehyde dehydrogenase, EC 1.2.1.11
   L-Aspartate 4-semialdehyde + Nicotinamide adenine dinucleotide phosphate + hydrogenphosphate <-> 4-Phospho-L-aspartate + proton + Nicotinamide adenine dinucleotide phosphate - reduced  (cytosol)
   Genes: 1241616.3.859_2.peg

3. choline dehydrogenase, EC 1.1.1.-, 1.1.1.1
   Choline + Nicotinamide adenine dinucleotide -> betaine aldehyde + proton + Nicotinamide adenine dinucleotide - reduced  (cytosol)
   Genes: AA076_RS13435

4. betaine-aldehyde dehydrogenase, EC 1.2.1.8
   betaine aldehyde + Water + Nicotinamide adenine dinucleotide -> glycine betaine + 2 proton + Nicotinamide adenine dinucleotide - reduced  (cytosol)
   Genes: AA076_RS13440

5. betaine-aldehyde dehydrogenase, EC 1.2.1.8
   betaine aldehyde + Water + Nicotinamide adenine dinucleotide phosphate -> glycine betaine + 2 proton + Nicotinamide adenine dinucleotide phosphate - reduced  (cytosol)
   Genes: AA076_RS13440

6. glycerate dehydrogenase, EC 1.1.1.29
   proton + 3-hydroxypyruvate + Nicotinamide adenine dinucleotide - reduced <-> D-glycerate + Nicotinamide adenine dinucleotide  (cytosol)
   Genes: AA076_RS04545 or AA076_RS11755

7. Glycerate dehydrogenase (NADP), EC 1.1.1.79, 1.1.1.81
   proton + 3-hydroxypyruvate + Nicotinamide adenine dinucleotide phosphate - reduced <-> D-glycerate + Nicotinamide adenine dinucleotide phosphate  (cytosol)
   Genes: AA076_RS04545 or AA076_RS11755

8. homoserine dehydrogenase (NADH), EC 1.1.1.3
   L-homoserine + Nicotinamide adenine dinucleotide <-> L-Aspartate 4-semialdehyde + proton + Nicotinamide adenine dinucleotide - reduced  (cytosol)
   Genes: 1241616.3.796.peg

9. homoserine dehydrogenase (NADPH), EC 1.1.1.3
   L-homoserine + Nicotinamide adenine dinucleotide phosphate <-> L-Aspartate 4-semialdehyde + proton + Nicotinamide adenine dinucleotide phosphate - reduced  (cytosol)
   Genes: 1241616.3.796.peg

10. homoserine kinase, EC 2.7.1.39
   ATP + L-homoserine -> ADP + proton + O-phosphonato-L-homoserine(2-)  (cytosol)
   Genes: 1241616.3.798_6.peg

11. Threonine Synthase, EC 4.2.3.1
   Water + O-phosphonato-L-homoserine(2-) -> hydrogenphosphate + L-threonine  (cytosol)
   Genes: 1241616.3.797.peg

12. Threonine aldolase
   L-threonine -> Acetaldehyde + Glycine  (cytosol)
   Genes: 1241616.3.784.peg

13. glycine-cleavage complex, EC 1.4.4.2
   Glycine + proton + Lipoylprotein -> S-Aminomethyldihydrolipoylprotein + Carbon dioxide  (cytosol)
   Genes: AA076_RS07800 or AA076_RS07805

14. glycine cleavage complex, EC 2.1.2.10
   S-Aminomethyldihydrolipoylprotein + 5,6,7,8-Tetrahydrofolate -> Dihydrolipolprotein + 5,10-Methylenetetrahydrofolate + Ammonium  (cytosol)
   Genes: AA076_RS07810 and AA076_RS04050

15. glycine-cleavage complex, EC 1.8.1.4
   Dihydrolipolprotein + Nicotinamide adenine dinucleotide -> proton + Lipoylprotein + Nicotinamide adenine dinucleotide - reduced  (cytosol)
   Genes: (AA076_RS04050 and unknown gene) or (AA076_RS07800 and AA076_RS07805 and AA076_RS04050)

16. Glycine Hydroxymethyltransferase, Reversible, EC 2.1.2.1
   L-serine + 5,6,7,8-Tetrahydrofolate <-> Glycine + Water + 5,10-Methylenetetrahydrofolate  (cytosol)
   Genes: 1241616.3.1485.peg

17. glycine C-acetyltransferase irreversible
   Acetyl-CoA + Glycine -> L-2-amino-3-oxobutanoic acid + Coenzyme A  (cytosol)
   Genes: 1241616.3.33_4.peg

18. L-threonine dehydrogenase, EC 1.1.1.103
   Nicotinamide adenine dinucleotide + L-threonine -> L-2-amino-3-oxobutanoic acid + proton + Nicotinamide adenine dinucleotide - reduced  (cytosol)
   Genes: 1241616.3.37.peg

19. L-Threonine Deaminase, EC 4.3.1.19
   L-threonine -> 2-Oxobutanoate + Ammonium  (cytosol)
   Genes: 1241616.3.1434_3.peg or 1241616.3.903_2.peg

20. 3-Phospho-D-glycerateNAD+ 2-oxidoreductase, EC 1.1.1.95
   3-Phospho-D-glycerate + Nicotinamide adenine dinucleotide <-> 3-phosphonatooxypyruvate(3-) + proton + Nicotinamide adenine dinucleotide - reduced  (cytosol)
   Genes: 1241616.3.1178.peg

21. Phosphoserine Transaminase, EC 2.6.1.52
   3-phosphonatooxypyruvate(3-) + L-glutamate -> 2-Oxoglutarate + O-Phospho-L-serine  (cytosol)
   Genes: 1241616.3.1177_3.peg

22. Phosphoserine Phosphatase (L-Serine), EC 3.1.3.3
   Water + O-Phospho-L-serine -> hydrogenphosphate + L-serine  (cytosol)
   Genes: 1241616.3.1179_4.peg

Subsystem: Glycine, serine, alanine, and threonine metabolism